Pentose phosphate pathway in an organism or community that the file does not name
Subsystem of 31800 (SBRG/Pseudomonas_putida_GEMs), a genome-scale metabolic model of an organism or community that the file does not name. It holds 12 reactions and 15 genes.
The model file names no subsystems; reactions are grouped by the subsystem or pathway that their identifiers have in BiGG, VMH, KEGG or MetaCyc, so a group may be only a fragment of its pathway.

- D-Glucose 6-phosphate + NADP+ → 6-phospho-D-glucono-1,5-lactone + H+ + NADPH in the cytosol. glucose 6 phosphate dehydrogenase (EC 1.1.1.49), encoded by PP_4042 or 12633_01043.
- 6-phospho-D-glucono-1,5-lactone + H2O → 6-Phospho-D-gluconate + H+ in the cytosol. 6 phosphogluconolactonase (EC 3.1.1.31), encoded by PP_1023 or 31800_02068.
- 6-Phospho-D-gluconate → 2-Dehydro-3-deoxy-D-gluconate 6-phosphate + H2O in the cytosol. 6 phosphogluconate dehydratase (EC 4.2.1.12), encoded by 12633_01032 or 12633_00974.
- 2-Dehydro-3-deoxy-D-gluconate 6-phosphate → Glyceraldehyde 3-phosphate + Pyruvate in the cytosol. 2 dehydro 3 deoxy phosphogluconate aldolase (EC 4.1.2.14), encoded by PP_1024.
- Glyceraldehyde 3-phosphate + Sedoheptulose 7-phosphate ⇌ D-Erythrose 4-phosphate + D-Fructose 6-phosphate in the cytosol. transaldolase (EC 2.2.1.2), encoded by PP_2168.
- D-Erythrose 4-phosphate + D-Xylulose 5-phosphate ⇌ D-Fructose 6-phosphate + Glyceraldehyde 3-phosphate in the cytosol. transketolase (EC 2.2.1.1), encoded by PP_4965.
- Alpha-D-Ribose 5-phosphate + D-Xylulose 5-phosphate ⇌ Glyceraldehyde 3-phosphate + Sedoheptulose 7-phosphate in the cytosol. transketolase (EC 2.2.1.1), encoded by PP_4965.
- 6-Phospho-D-gluconate + NADP+ → CO2 + NADPH + D-Ribulose 5-phosphate in the cytosol. phosphogluconate dehydrogenase (EC 1.1.1.44), encoded by 31800_02167 or 31800_02168.
- D-Ribulose 5-phosphate ⇌ D-Xylulose 5-phosphate in the cytosol. ribulose 5 phosphate 3 epimerase (EC 5.1.3.1), encoded by PP_0415.
- Alpha-D-Ribose 5-phosphate ⇌ D-Ribulose 5-phosphate in the cytosol. ribose 5 phosphate isomerase (EC 5.3.1.6), encoded by PP_5150 or 12633_05269.
- D-Glucose 6-phosphate ⇌ Beta D glucose 6 phosphate in the cytosol. Glucose 6 phosphate isomerase (EC 5.3.1.9), encoded by PP_4701.
- Beta D glucose 6 phosphate + NADP+ → 6-phospho-D-glucono-1,5-lactone + H+ + NADPH in the cytosol. beta D Glucose 6 phosphateNADP 1 oxoreductase (EC 1.1.1.49), encoded by PP_4042.

Genes: PP_1024, 12633_01032, 12633_00974, PP_4042, 12633_01043, PP_4701, 31800_02167, 31800_02168, PP_1023, 31800_02068, PP_0415, PP_5150, 12633_05269, PP_2168, PP_4965